Phenylalanine metabolism in Saccharomyces cerevisiae S288C
Subsystem of The Consensus Genome-Scale Metabolic Model of Yeast (SchubertP/DeleteriousGenes), a genome-scale metabolic model of Saccharomyces cerevisiae S288C. It holds 7 reactions and 13 genes.

1. aldehyde dehydrogenase (2-phenylethanol, NAD) (ALCD25xim), EC 1.1.1.1
   H+ + NADH + phenylacetaldehyde -> 2-phenylethanol + NAD  (mitochondrion)
   Genes: ADH4 [YGL256W] or ADH3 [YMR083W]
   Evidence: PMID 12499363

2. 2-phenylacetamide amidohydrolase (AMID2), EC 3.5.1.4
   H2O + 2-Phenylacetamide <-> ammonium + phenylacetic acid  (cytoplasm)
   Genes: AMD2 [YDR242W]

3. phenylpyruvate decarboxylase (PPYRDC), EC 4.1.1.43
   H+ + keto-phenylpyruvate -> carbon dioxide + phenylacetaldehyde  (cytoplasm)
   Genes: ARO10 [YDR380W]
   Evidence: PMID 12902239

4. aldehyde dehydrogenase (2-phenylethanol, NAD) (ALCD25xi), EC 1.1.1.-, 1.1.1.1, 1.1.1.284
   H+ + NADH + phenylacetaldehyde -> 2-phenylethanol + NAD  (cytoplasm)
   Genes: ADH5 [YBR145W] or SFA1 [YDL168W] or ADH1 [YOL086C]
   Evidence: PMID 12702265

5. aldehyde dehydrogenase (2-phenylethanol, NADP) (ALCD25yi), EC 1.1.1.2
   H+ + NADPH + phenylacetaldehyde -> 2-phenylethanol + NADP(+)  (cytoplasm)
   Genes: ADH7 [YCR105W] or ADH6 [YMR318C]
   Evidence: PMID 11742541, 12423374

6. aldehyde dehydrogenase (phenylacetaldehyde, NAD) (ALDD19xr), EC 1.2.1.3
   H2O + NAD + phenylacetaldehyde -> 2 H+ + NADH + phenylacetic acid  (cytoplasm)
   Genes: ALD3 [YMR169C] or ALD2 [YMR170C]
   Evidence: PMID 8801420

7. D-phenylalanine N-acetyltransferase (r_4751), EC 2.3.1.36
   acetyl-CoA + D-phenylalanine -> coenzyme A + N-acetyl-D-phenylalanine  (cytoplasm)
   Genes: HPA3 [YEL066W] or HPA2 [YPR193C]